Vancomycin resistance - Francisella tularensis subsp. tularensis TIGB03
KEGG pathway ftg01502
Organism: Francisella tularensis subsp. tularensis TIGB03 (Prokaryotes > Bacteria > other Gammaproteobacteria > Francisella)
Derived from the reference map by orthology, which does not show that the pathway is active here.
Class: Human Diseases > Drug resistance: antimicrobial

Genes:
  mraY (FTU_0501): Phospho-N-acetylmuramoyl-pentapeptide-transferase [K01000; EC 2.7.8.13]
  alr (FTU_0618): Alanine racemase [K01775; EC 5.1.1.1]
  ddlB (FTU_0174): D-alanine--D-alanine ligase [K01921; EC 6.3.2.4]
  murF (FTU_0476): UDP-N-acetylmuramoylalanyl-D-glutamyl-2 6-diaminopimelate--D-alanyl-D-alanine ligase [K01929; EC 6.3.2.10]
  murG (FTU_0851): UDP-N-acetylglucosamine--N-acetylmuramyl-(pentapeptide) pyrophosphoryl-undecaprenol N-acetylglucosamine transferase [K02563; EC 2.4.1.227]
  vanY (FTU_0596): D-alanyl-D-alanine carboxypeptidase [K07260; EC 3.4.17.14]
